Pathway: Biosynthesis of secondary metabolites - Bifidobacterium dentium JCM 1195 = DSM 20436 (part 1 of 2)
KEGG pathway bdn01110
Organism: Bifidobacterium dentium JCM 1195 = DSM 20436 (Prokaryotes > Bacteria > Actinomycetota > Bifidobacterium)
The steps and any description are KEGG's general ones. This genome's genes are matched to them by orthology.
Class: Pathway map

[Valine/isoleucine biosynthesis, pyruvate => valine / 2-oxobutanoate => isoleucine (module M00019, complete in this genome)]
(1) Pyruvate <=> (S)-2-Acetolactate. (S)-2-Acetolactate + CO2 <=> 2 Pyruvate (R00226, EC 2.2.1.6). Catalysed by acetolactate synthase I/II/III large subunit: BBDE_0305, BBDE_2133; acetolactate synthase I/III small subunit: BBDE_0304.
(2) (S)-2-Acetolactate <=> 3-Hydroxy-3-methyl-2-oxobutanoic acid (R05071, EC 1.1.1.86). Catalysed by ketol-acid reductoisomerase: BBDE_0108, BBDE_0109.
(3) 3-Hydroxy-3-methyl-2-oxobutanoic acid <=> (R)-2,3-Dihydroxy-3-methylbutanoate. (R)-2,3-Dihydroxy-3-methylbutanoate + NADP+ <=> 3-Hydroxy-3-methyl-2-oxobutanoic acid + NADPH + H+ (R04440, EC 1.1.1.86). Catalysed by ketol-acid reductoisomerase: BBDE_0108, BBDE_0109.
- Alternative to steps 2-3: (S)-2-Acetolactate => (R)-2,3-Dihydroxy-3-methylbutanoate. (R)-2,3-Dihydroxy-3-methylbutanoate + NADP+ <=> (S)-2-Acetolactate + NADPH + H+ (R04439, EC 1.1.1.86). Catalysed by ketol-acid reductoisomerase: BBDE_0108, BBDE_0109.
(4) (R)-2,3-Dihydroxy-3-methylbutanoate <=> 3-Methyl-2-oxobutanoic acid. (R)-2,3-Dihydroxy-3-methylbutanoate <=> 3-Methyl-2-oxobutanoic acid + H2O (R04441, EC 4.2.1.9). Catalysed by dihydroxy-acid dehydratase: BBDE_0712.
(5) 3-Methyl-2-oxobutanoic acid <=> L-Valine. L-Valine + 2-Oxoglutarate <=> 3-Methyl-2-oxobutanoic acid + L-Glutamate (R01214, EC 2.6.1.42). Catalysed by branched-chain amino acid aminotransferase: BBDE_1027.
(6) New starting compound: 2-Oxobutanoate <=> (S)-2-Aceto-2-hydroxybutanoate. Pyruvate + 2-Oxobutanoate <=> (S)-2-Aceto-2-hydroxybutanoate + CO2 (R08648, EC 2.2.1.6). Catalysed by acetolactate synthase I/II/III large subunit: BBDE_0305, BBDE_2133; acetolactate synthase I/III small subunit: BBDE_0304.
(7) (S)-2-Aceto-2-hydroxybutanoate <=> (R)-3-Hydroxy-3-methyl-2-oxopentanoate (R05069, EC 1.1.1.86). Catalysed by ketol-acid reductoisomerase: BBDE_0108, BBDE_0109.
(8) (R)-3-Hydroxy-3-methyl-2-oxopentanoate <=> (R)-2,3-Dihydroxy-3-methylpentanoate. (R)-2,3-Dihydroxy-3-methylpentanoate + NADP+ <=> (R)-3-Hydroxy-3-methyl-2-oxopentanoate + NADPH + H+ (R05068, EC 1.1.1.86). Catalysed by ketol-acid reductoisomerase: BBDE_0108, BBDE_0109.
(9) (R)-2,3-Dihydroxy-3-methylpentanoate <=> (S)-3-Methyl-2-oxopentanoic acid. (R)-2,3-Dihydroxy-3-methylpentanoate <=> (S)-3-Methyl-2-oxopentanoic acid + H2O (R05070, EC 4.2.1.9). Catalysed by dihydroxy-acid dehydratase: BBDE_0712.
(10) (S)-3-Methyl-2-oxopentanoic acid <=> L-Isoleucine. L-Isoleucine + 2-Oxoglutarate <=> (S)-3-Methyl-2-oxopentanoic acid + L-Glutamate (R02199, EC 2.6.1.42). Catalysed by branched-chain amino acid aminotransferase: BBDE_1027.

[Threonine biosynthesis, aspartate => homoserine => threonine (module M00018, complete in this genome)]
(1) L-Aspartate <=> 4-Phospho-L-aspartate. ATP + L-Aspartate <=> ADP + 4-Phospho-L-aspartate (R00480, EC 2.7.2.4). Catalysed by aspartate kinase: BBDE_0218.
(2) 4-Phospho-L-aspartate <=> L-Aspartate 4-semialdehyde. L-Aspartate 4-semialdehyde + Orthophosphate + NADP+ <=> 4-Phospho-L-aspartate + NADPH + H+ (R02291, EC 1.2.1.11). Catalysed by aspartate-semialdehyde dehydrogenase: BBDE_0220.
(3) L-Aspartate 4-semialdehyde <=> L-Homoserine. L-Homoserine + NAD+ <=> L-Aspartate 4-semialdehyde + NADH + H+ (R01773, EC 1.1.1.3). Catalysed by homoserine dehydrogenase: BBDE_1819. Alternatively: L-Homoserine + NADP+ <=> L-Aspartate 4-semialdehyde + NADPH + H+ (R01775, EC 1.1.1.3). Catalysed by homoserine dehydrogenase: BBDE_1819.
(4) L-Homoserine <=> O-Phospho-L-homoserine. ATP + L-Homoserine <=> ADP + O-Phospho-L-homoserine (R01771, EC 2.7.1.39). Catalysed by homoserine kinase: BBDE_1818.
(5) O-Phospho-L-homoserine <=> L-Threonine. O-Phospho-L-homoserine + H2O <=> L-Threonine + Orthophosphate (R01466, EC 4.2.3.1). Catalysed by threonine synthase: BBDE_1206.

[Leucine biosynthesis, 2-oxoisovalerate => 2-oxoisocaproate (module M00432, complete in this genome)]
(1) 3-Methyl-2-oxobutanoic acid + Acetyl-CoA <=> alpha-Isopropylmalate. alpha-Isopropylmalate + CoA <=> Acetyl-CoA + 3-Methyl-2-oxobutanoic acid + H2O (R01213, EC 2.3.3.13). Catalysed by 2-isopropylmalate synthase: BBDE_0223.
(2) alpha-Isopropylmalate <=> (2R,3S)-3-Isopropylmalate. alpha-Isopropylmalate <=> 2-Isopropylmaleate + H2O (R03968, EC 4.2.1.33). Catalysed by 3-isopropylmalate/(R)-2-methylmalate dehydratase large subunit: BBDE_0255; 3-isopropylmalate/(R)-2-methylmalate dehydratase small subunit: BBDE_0256. Then: (2R,3S)-3-Isopropylmalate <=> 2-Isopropylmaleate + H2O (R04001, EC 4.2.1.33). Catalysed by 3-isopropylmalate/(R)-2-methylmalate dehydratase large subunit: BBDE_0255; 3-isopropylmalate/(R)-2-methylmalate dehydratase small subunit: BBDE_0256.
(3) (2R,3S)-3-Isopropylmalate => 4-Methyl-2-oxopentanoate. (2R,3S)-3-Isopropylmalate + NAD+ <=> (2S)-2-Isopropyl-3-oxosuccinate + NADH + H+ (R04426, EC 1.1.1.85). Catalysed by 3-isopropylmalate dehydrogenase: BBDE_1708. Then: 4-Methyl-2-oxopentanoate + CO2 <=> (2S)-2-Isopropyl-3-oxosuccinate (R01652). Non-enzymatic.

[dTDP-L-Rha biosynthesis, Glc-1P => dTDP-L-Rha (module M00793, complete in this genome)]
(1) D-Glucose 1-phosphate <=> dTDP-glucose. dTTP + D-Glucose 1-phosphate <=> Diphosphate + dTDP-glucose (R02328, EC 2.7.7.24). Catalysed by glucose-1-phosphate thymidylyltransferase: BBDE_1759.
(2) dTDP-glucose <=> dTDP-4-oxo-6-deoxy-D-glucose. dTDP-glucose <=> dTDP-4-oxo-6-deoxy-D-glucose + H2O (R06513, EC 4.2.1.46). Catalysed by dTDP-glucose 4,6-dehydratase: BBDE_1761.
(3) dTDP-4-oxo-6-deoxy-D-glucose <=> dTDP-4-dehydro-beta-L-rhamnose (R06514, EC 5.1.3.13). Catalysed by dTDP-4-dehydrorhamnose 3,5-epimerase/reductase: BBDE_1760.
(4) dTDP-4-dehydro-beta-L-rhamnose <=> dTDP-L-rhamnose. dTDP-L-rhamnose + NADP+ <=> dTDP-4-dehydro-beta-L-rhamnose + NADPH + H+ (R02777, EC 1.1.1.133). Catalysed by dTDP-4-dehydrorhamnose 3,5-epimerase/reductase: BBDE_1760.

[Histidine biosynthesis, PRPP => histidine (module M00026, partly present)]
(1) 5-Phospho-alpha-D-ribose 1-diphosphate <=> 1-(5-Phospho-D-ribosyl)-ATP. 1-(5-Phospho-D-ribosyl)-ATP + Diphosphate <=> ATP + 5-Phospho-alpha-D-ribose 1-diphosphate (R01071, EC 2.4.2.17). Catalysed by ATP phosphoribosyltransferase: BBDE_1133.
(2) 1-(5-Phospho-D-ribosyl)-ATP <=> Phosphoribosyl-AMP. 1-(5-Phospho-D-ribosyl)-ATP + H2O <=> Phosphoribosyl-AMP + Diphosphate (R04035, EC 3.6.1.31). Catalysed by phosphoribosyl-ATP pyrophosphohydrolase: BBDE_1134.
(3) Phosphoribosyl-AMP <=> 5-(5-Phospho-D-ribosylaminoformimino)-1-(5-phosphoribosyl)-imidazole-4-carboxamide. Phosphoribosyl-AMP + H2O <=> 5-(5-Phospho-D-ribosylaminoformimino)-1-(5-phosphoribosyl)-imidazole-4-carboxamide (R04037, EC 3.5.4.19). Catalysed by phosphoribosyl-AMP cyclohydrolase: BBDE_1140.
(4) 5-(5-Phospho-D-ribosylaminoformimino)-1-(5-phosphoribosyl)-imidazole-4-carboxamide <=> N-(5'-Phospho-D-1'-ribulosylformimino)-5-amino-1-(5''-phospho-D-ribosyl)-4-imidazolecarboxamide (R04640, EC 5.3.1.16). Catalysed by phosphoribosyl isomerase A: BBDE_1499.
(5) N-(5'-Phospho-D-1'-ribulosylformimino)-5-amino-1-(5''-phospho-D-ribosyl)-4-imidazolecarboxamide <=> D-erythro-1-(Imidazol-4-yl)glycerol 3-phosphate. N-(5'-Phospho-D-1'-ribulosylformimino)-5-amino-1-(5''-phospho-D-ribosyl)-4-imidazolecarboxamide + L-Glutamine <=> D-erythro-1-(Imidazol-4-yl)glycerol 3-phosphate + 1-(5'-Phosphoribosyl)-5-amino-4-imidazolecarboxamide + L-Glutamate (R04558, EC 4.3.2.10). Catalysed by imidazole glycerol-phosphate synthase subunit HisF: BBDE_1141; imidazole glycerol-phosphate synthase subunit HisH: BBDE_1500.
(6) D-erythro-1-(Imidazol-4-yl)glycerol 3-phosphate <=> 3-(Imidazol-4-yl)-2-oxopropyl phosphate. D-erythro-1-(Imidazol-4-yl)glycerol 3-phosphate <=> 3-(Imidazol-4-yl)-2-oxopropyl phosphate + H2O (R03457, EC 4.2.1.19). Catalysed by imidazoleglycerol-phosphate dehydratase: BBDE_1502.
(7) 3-(Imidazol-4-yl)-2-oxopropyl phosphate <=> L-Histidinol phosphate. L-Histidinol phosphate + 2-Oxoglutarate <=> 3-(Imidazol-4-yl)-2-oxopropyl phosphate + L-Glutamate (R03243, EC 2.6.1.9). Catalysed by histidinol-phosphate aminotransferase: BBDE_1503.
(8) L-Histidinol phosphate <=> L-Histidinol. Reaction R03013. No gene is listed for this step.
(9) L-Histidinol <=> L-Histidinal. L-Histidinol + NAD+ <=> L-Histidinal + NADH + H+ (R03012, EC 1.1.1.23). Catalysed by histidinol dehydrogenase: BBDE_1504.
(10) L-Histidinal <=> L-Histidine. L-Histidinal + H2O + NAD+ <=> L-Histidine + NADH + H+ (R01163, EC 1.1.1.23). Catalysed by histidinol dehydrogenase: BBDE_1504.

[C5 isoprenoid biosynthesis, non-mevalonate pathway (module M00096, partly present)]
(1) D-Glyceraldehyde 3-phosphate + Pyruvate <=> 1-Deoxy-D-xylulose 5-phosphate. Pyruvate + D-Glyceraldehyde 3-phosphate <=> 1-Deoxy-D-xylulose 5-phosphate + CO2 (R05636, EC 2.2.1.7). Catalysed by 1-deoxy-D-xylulose-5-phosphate synthase: BBDE_0682.
(2) 1-Deoxy-D-xylulose 5-phosphate <=> 2-C-Methyl-D-erythritol 4-phosphate. 2-C-Methyl-D-erythritol 4-phosphate + NADP+ <=> 1-Deoxy-D-xylulose 5-phosphate + NADPH + H+ (R05688, EC 1.1.1.267). Catalysed by 1-deoxy-D-xylulose-5-phosphate reductoisomerase: BBDE_1535.
(3) 2-C-Methyl-D-erythritol 4-phosphate <=> 4-(Cytidine 5'-diphospho)-2-C-methyl-D-erythritol. 2-C-Methyl-D-erythritol 4-phosphate + CTP <=> 4-(Cytidine 5'-diphospho)-2-C-methyl-D-erythritol + Diphosphate (R05633, EC 2.7.7.60). Catalysed by 2-C-methyl-D-erythritol 4-phosphate cytidylyltransferase: BBDE_0359, BBDE_1931.
(4) 4-(Cytidine 5'-diphospho)-2-C-methyl-D-erythritol <=> 2-Phospho-4-(cytidine 5'-diphospho)-2-C-methyl-D-erythritol. 4-(Cytidine 5'-diphospho)-2-C-methyl-D-erythritol + ATP <=> 2-Phospho-4-(cytidine 5'-diphospho)-2-C-methyl-D-erythritol + ADP (R05634, EC 2.7.1.148). Catalysed by 4-diphosphocytidyl-2-C-methyl-D-erythritol kinase: BBDE_2127.
(5) 2-Phospho-4-(cytidine 5'-diphospho)-2-C-methyl-D-erythritol <=> 2-C-Methyl-D-erythritol 2,4-cyclodiphosphate. 2-Phospho-4-(cytidine 5'-diphospho)-2-C-methyl-D-erythritol <=> 2-C-Methyl-D-erythritol 2,4-cyclodiphosphate + CMP (R05637, EC 4.6.1.12). Catalysed by 2-C-methyl-D-erythritol 2,4-cyclodiphosphate synthase: BBDE_0855.
(6) 2-C-Methyl-D-erythritol 2,4-cyclodiphosphate <=> 1-Hydroxy-2-methyl-2-butenyl 4-diphosphate. 2-C-Methyl-D-erythritol 2,4-cyclodiphosphate + 2 Reduced ferredoxin <=> 1-Hydroxy-2-methyl-2-butenyl 4-diphosphate + H2O + 2 Oxidized ferredoxin (R08689, EC 1.17.7.1). Catalysed by (E)-4-hydroxy-3-methylbut-2-enyl-diphosphate synthase: BBDE_1534. Alternatively: 1-Hydroxy-2-methyl-2-butenyl 4-diphosphate + H2O + Oxidized flavodoxin <=> 2-C-Methyl-D-erythritol 2,4-cyclodiphosphate + Reduced flavodoxin (R10859, EC 1.17.7.3). Catalysed by (E)-4-hydroxy-3-methylbut-2-enyl-diphosphate synthase: BBDE_1534.
(7) 1-Hydroxy-2-methyl-2-butenyl 4-diphosphate <=> Isopentenyl diphosphate. 1-Hydroxy-2-methyl-2-butenyl 4-diphosphate + 2 Reduced ferredoxin + 2 H+ <=> Isopentenyl diphosphate + 2 Oxidized ferredoxin + H2O (R05884, EC 1.17.7.4). Catalysed by 4-hydroxy-3-methylbut-2-en-1-yl diphosphate reductase: BBDE_1441.
(8) Isopentenyl diphosphate <=> Dimethylallyl diphosphate. Reaction R01123. No gene is listed for this step.

[Lysine biosynthesis, DAP aminotransferase pathway, aspartate => lysine (module M00527, partly present)]
(1) L-Aspartate <=> 4-Phospho-L-aspartate. Reaction R00480 (BBDE_0218), as in step 1 of module M00018.
(2) 4-Phospho-L-aspartate <=> L-Aspartate 4-semialdehyde. Reaction R02291 (BBDE_0220), as in step 2 of module M00018.
(3) L-Aspartate 4-semialdehyde <=> (2S,4S)-4-Hydroxy-2,3,4,5-tetrahydrodipicolinate. L-Aspartate 4-semialdehyde + Pyruvate <=> (2S,4S)-4-Hydroxy-2,3,4,5-tetrahydrodipicolinate + H2O (R10147, EC 4.3.3.7). Catalysed by 4-hydroxy-tetrahydrodipicolinate synthase: BBDE_1663.
(4) (2S,4S)-4-Hydroxy-2,3,4,5-tetrahydrodipicolinate <=> 2,3,4,5-Tetrahydrodipicolinate. 2,3,4,5-Tetrahydrodipicolinate + NAD+ + H2O <=> (2S,4S)-4-Hydroxy-2,3,4,5-tetrahydrodipicolinate + NADH + H+ (R04198, EC 1.17.1.8). Catalysed by 4-hydroxy-tetrahydrodipicolinate reductase: BBDE_1669. Alternatively: 2,3,4,5-Tetrahydrodipicolinate + NADP+ + H2O <=> (2S,4S)-4-Hydroxy-2,3,4,5-tetrahydrodipicolinate + NADPH + H+ (R04199, EC 1.17.1.8). Catalysed by 4-hydroxy-tetrahydrodipicolinate reductase: BBDE_1669.
(5) 2,3,4,5-Tetrahydrodipicolinate <=> LL-2,6-Diaminoheptanedioate. Reaction R07613. No gene is listed for this step.
(6) LL-2,6-Diaminoheptanedioate <=> meso-2,6-Diaminoheptanedioate (R02735, EC 5.1.1.7). Catalysed by diaminopimelate epimerase: BBDE_1547.
(7) meso-2,6-Diaminoheptanedioate <=> L-Lysine. meso-2,6-Diaminoheptanedioate <=> L-Lysine + CO2 (R00451, EC 4.1.1.20). Catalysed by diaminopimelate decarboxylase: BBDE_1821.

[Shikimate pathway, phosphoenolpyruvate + erythrose-4P => chorismate (module M00022, partly present)]
(1) Phosphoenolpyruvate + D-Erythrose 4-phosphate <=> 2-Dehydro-3-deoxy-D-arabino-heptonate 7-phosphate. Phosphoenolpyruvate + D-Erythrose 4-phosphate + H2O <=> 2-Dehydro-3-deoxy-D-arabino-heptonate 7-phosphate + Orthophosphate (R01826, EC 2.5.1.54). Catalysed by 3-deoxy-7-phosphoheptulonate synthase: BBDE_0363, BBDE_0364.
(2) 2-Dehydro-3-deoxy-D-arabino-heptonate 7-phosphate <=> 3-Dehydroquinate. 2-Dehydro-3-deoxy-D-arabino-heptonate 7-phosphate <=> 3-Dehydroquinate + Orthophosphate (R03083, EC 4.2.3.4). Catalysed by shikimate kinase / 3-dehydroquinate synthase: BBDE_0983.
(3) 3-Dehydroquinate <=> 3-Dehydroshikimate. 3-Dehydroquinate <=> 3-Dehydroshikimate + H2O (R03084, EC 4.2.1.10). Catalysed by 3-dehydroquinate dehydratase II: BBDE_0984.
(4) 3-Dehydroshikimate <=> Shikimate. Reaction R02413. No gene is listed for this step.
(5) Shikimate <=> Shikimate 3-phosphate. ATP + Shikimate <=> ADP + Shikimate 3-phosphate (R02412, EC 2.7.1.71). Catalysed by shikimate kinase / 3-dehydroquinate synthase: BBDE_0983.
(6) Shikimate 3-phosphate <=> 5-O-(1-Carboxyvinyl)-3-phosphoshikimate. Phosphoenolpyruvate + Shikimate 3-phosphate <=> Orthophosphate + 5-O-(1-Carboxyvinyl)-3-phosphoshikimate (R03460, EC 2.5.1.19). Catalysed by 3-phosphoshikimate 1-carboxyvinyltransferase: BBDE_0953.
(7) 5-O-(1-Carboxyvinyl)-3-phosphoshikimate <=> Chorismate. 5-O-(1-Carboxyvinyl)-3-phosphoshikimate <=> Chorismate + Orthophosphate (R01714, EC 4.2.3.5). Catalysed by chorismate synthase: BBDE_0982.

[Ornithine-ammonia cycle (module M00978, partly present)]
(1) Ammonia <=> L-Glutamine. ATP + L-Glutamate + Ammonia <=> ADP + Orthophosphate + L-Glutamine (R00253, EC 6.3.1.2). Catalysed by glutamine synthetase: BBDE_1249, BBDE_1485.
(2) L-Glutamine <=> Carbamoyl phosphate. 2 ATP + L-Glutamine + HCO3- + H2O <=> 2 ADP + Orthophosphate + L-Glutamate + Carbamoyl phosphate (R00575, EC 6.3.5.5). Catalysed by carbamoyl-phosphate synthase large subunit: BBDE_0707; carbamoyl-phosphate synthase small subunit: BBDE_0706.
(3) Carbamoyl phosphate <=> L-Citrulline. Carbamoyl phosphate + L-Ornithine <=> Orthophosphate + L-Citrulline (R01398, EC 2.1.3.3). Catalysed by ornithine carbamoyltransferase: BBDE_1233.
(4) L-Citrulline <=> N-(L-Arginino)succinate. ATP + L-Citrulline + L-Aspartate <=> AMP + Diphosphate + N-(L-Arginino)succinate (R01954, EC 6.3.4.5). Catalysed by argininosuccinate synthase: BBDE_1231.
(5) N-(L-Arginino)succinate <=> L-Arginine. N-(L-Arginino)succinate <=> Fumarate + L-Arginine (R01086, EC 4.3.2.1). Catalysed by argininosuccinate lyase: BBDE_1230.
(6) L-Arginine <=> CO2 + Ammonia. Reaction R13308. No gene is listed for this step.

[Phenylalanine biosynthesis, chorismate => phenylpyruvate => phenylalanine (module M00024, partly present)]
(1) Chorismate <=> Prephenate (R01715, EC 5.4.99.5). Catalysed by chorismate mutase: BBDE_1864; chorismate mutase / prephenate dehydratase: BBDE_1425.
(2) Prephenate <=> Phenylpyruvate. Prephenate <=> Phenylpyruvate + H2O + CO2 (R01373, EC 4.2.1.51). Catalysed by chorismate mutase / prephenate dehydratase: BBDE_1425.
(3) Phenylpyruvate <=> L-Phenylalanine. L-Phenylalanine + 2-Oxoglutarate <=> Phenylpyruvate + L-Glutamate (R00694, EC 2.6.1.1, 2.6.1.9). Catalysed by aspartate aminotransferase: BBDE_0333; histidinol-phosphate aminotransferase: BBDE_1503; aspartate aminotransferase: BBDE_0281.

[C10-C20 isoprenoid biosynthesis, bacteria (module M00364, partly present)]
(1) Dimethylallyl diphosphate + Isopentenyl diphosphate <=> Geranyl diphosphate. Dimethylallyl diphosphate + Isopentenyl diphosphate <=> Diphosphate + Geranyl diphosphate (R01658, EC 2.5.1.1). Catalysed by geranylgeranyl diphosphate synthase, type I: BBDE_1346.
(2) Geranyl diphosphate + Isopentenyl diphosphate <=> trans,trans-Farnesyl diphosphate. Geranyl diphosphate + Isopentenyl diphosphate <=> Diphosphate + trans,trans-Farnesyl diphosphate (R02003, EC 2.5.1.10). Catalysed by geranylgeranyl diphosphate synthase, type I: BBDE_1346.
(3) trans,trans-Farnesyl diphosphate + Isopentenyl diphosphate <=> Geranylgeranyl diphosphate. trans,trans-Farnesyl diphosphate + Isopentenyl diphosphate <=> Diphosphate + Geranylgeranyl diphosphate (R02061, EC 2.5.1.29). Catalysed by geranylgeranyl diphosphate synthase, type I: BBDE_1346.

[Trehalose biosynthesis, D-glucose-1P => trehalose (module M00565, partly present)]
(1) D-Glucose 1-phosphate <=> ADP-glucose. ATP + D-Glucose 1-phosphate <=> Diphosphate + ADP-glucose (R00948, EC 2.7.7.27). Catalysed by glucose-1-phosphate adenylyltransferase: BBDE_0994.
(2) ADP-glucose <=> Amylose. Reaction R02421. No gene is listed for this step.
(3) Amylose <=> Starch (R02110, EC 2.4.1.18). Catalysed by 1,4-alpha-glucan branching enzyme: BBDE_0853.
(4) Starch <=> Maltodextrin. Starch + n H2O <=> (n+1) Maltodextrin (R11261, EC 3.2.1.68). Catalysed by isoamylase: BBDE_0403, BBDE_0951.
(5) Maltodextrin <=> 1-alpha-D-[(1->4)-alpha-D-Glucosyl](n-1)-alpha-D-glucopyranoside. Reaction R01824. No gene is listed for this step.
(6) 1-alpha-D-[(1->4)-alpha-D-Glucosyl](n-1)-alpha-D-glucopyranoside <=> alpha,alpha-Trehalose. Reaction R11256. No gene is listed for this step.

[Further reactions]
- Isochorismate <=> 2-Succinyl-5-enolpyruvyl-6-hydroxy-3-cyclohexene-1-carboxylate. Isochorismate + 2-Oxoglutarate <=> 2-Succinyl-5-enolpyruvyl-6-hydroxy-3-cyclohexene-1-carboxylate + CO2 (R08165, EC 2.2.1.9). Catalysed by 2-succinyl-5-enolpyruvyl-6-hydroxy-3-cyclohexene-1-carboxylate synthase: BBDE_1768.
- L-Glutamate <=> L-Glutamyl-tRNA(Glu). tRNA(Glu) + L-Glutamate + ATP <=> L-Glutamyl-tRNA(Glu) + Diphosphate + AMP (R05578, EC 6.1.1.17). Catalysed by glutamyl-tRNA synthetase: BBDE_0252.
- 2-Phosphoglycolate <=> Glycolate. 2-Phosphoglycolate + H2O <=> Glycolate + Orthophosphate (R01334, EC 3.1.3.18). Catalysed by phosphoglycolate phosphatase: BBDE_1105.
- Glycine <=> L-Serine. 5,10-Methylenetetrahydrofolate + Glycine + H2O <=> Tetrahydrofolate + L-Serine (R00945, EC 2.1.2.1). Catalysed by glycine hydroxymethyltransferase: BBDE_1205.
- Glycine <=> Ammonia. Glycine + Tetrahydrofolate + NAD+ <=> 5,10-Methylenetetrahydrofolate + Ammonia + CO2 + NADH + H+ (R01221, EC 1.4.1.27). Catalysed by dihydrolipoyl dehydrogenase: BBDE_1246; glycine cleavage system H protein: BBDE_1711.
- Riboflavin <=> FMN. ATP + Riboflavin <=> ADP + FMN (R00549, EC 2.7.1.26). Catalysed by riboflavin kinase / FMN adenylyltransferase: BBDE_0446.
- FMN <=> FAD. ATP + FMN <=> Diphosphate + FAD (R00161, EC 2.7.7.2). Catalysed by riboflavin kinase / FMN adenylyltransferase: BBDE_0446.
- 1,4-Dihydroxy-2-naphthoate + all-trans-Polyprenyl diphosphate <=> Demethylmenaquinol. all-trans-Polyprenyl diphosphate + 1,4-Dihydroxy-2-naphthoate <=> Demethylmenaquinol + Diphosphate + CO2 (R10757, EC 2.5.1.74). Catalysed by 1,4-dihydroxy-2-naphthoate polyprenyltransferase: BBDE_0491.
- D-Fructose 6-phosphate <=> D-Mannose 6-phosphate. D-Mannose 6-phosphate <=> D-Fructose 6-phosphate (R00772, EC 5.3.1.8). Catalysed by mannose-6-phosphate isomerase: BBDE_0497.
- D-Mannose 1-phosphate <=> GDP-mannose. GTP + D-Mannose 1-phosphate <=> Diphosphate + GDP-mannose (R00885, EC 2.7.7.13). Catalysed by mannose-1-phosphate guanylyltransferase: BBDE_0319.
- Indoleglycerol phosphate <=> Indole. Indoleglycerol phosphate <=> Indole + D-Glyceraldehyde 3-phosphate (R02340, EC 4.2.1.20). Catalysed by tryptophan synthase alpha chain: BBDE_1137; tryptophan synthase beta chain: BBDE_1138.
- L-Methionine <=> S-Adenosyl-L-methionine. Orthophosphate + Diphosphate + S-Adenosyl-L-methionine <=> ATP + L-Methionine + H2O (R00177, EC 2.5.1.6). Catalysed by S-adenosylmethionine synthetase: BBDE_0714.
- Acetyl-CoA + Oxaloacetate <=> Citrate. Citrate + CoA <=> Acetyl-CoA + H2O + Oxaloacetate (R00351, EC 2.3.3.1). Catalysed by citrate synthase: BBDE_0608.
- Citrate <=> cis-Aconitate. Citrate <=> cis-Aconitate + H2O (R01325, EC 4.2.1.3). Catalysed by aconitate hydratase: BBDE_1377.
- cis-Aconitate <=> Isocitrate. Isocitrate <=> cis-Aconitate + H2O (R01900, EC 4.2.1.3). Catalysed by aconitate hydratase: BBDE_1377.
- L-Serine <=> O-Acetyl-L-serine. L-Serine + Acetyl-CoA <=> O-Acetyl-L-serine + CoA (R00586, EC 2.3.1.30). Catalysed by serine O-acetyltransferase: BBDE_1727.
- Chorismate <=> Anthranilate. Chorismate + Ammonia <=> Anthranilate + Pyruvate + H2O (R00985, EC 4.1.3.27). Catalysed by anthranilate synthase component I: BBDE_1139.
- Chorismate <=> Anthranilate. Chorismate + L-Glutamine <=> Anthranilate + Pyruvate + L-Glutamate (R00986, EC 4.1.3.27). Catalysed by anthranilate synthase component I: BBDE_1139.
- Anthranilate <=> N-(5-Phospho-D-ribosyl)anthranilate. N-(5-Phospho-D-ribosyl)anthranilate + Diphosphate <=> Anthranilate + 5-Phospho-alpha-D-ribose 1-diphosphate (R01073, EC 2.4.2.18). Catalysed by anthranilate phosphoribosyltransferase: BBDE_1350.
- N-(5-Phospho-D-ribosyl)anthranilate <=> 1-(2-Carboxyphenylamino)-1-deoxy-D-ribulose 5-phosphate (R03509, EC 5.3.1.24). Catalysed by phosphoribosyl isomerase A: BBDE_1499.
- Indoleglycerol phosphate <=> L-Tryptophan. L-Serine + Indoleglycerol phosphate <=> L-Tryptophan + D-Glyceraldehyde 3-phosphate + H2O (R02722, EC 4.2.1.20). Catalysed by tryptophan synthase alpha chain: BBDE_1137; tryptophan synthase beta chain: BBDE_1138.
- 2-Dehydropantoate <=> (R)-Pantoate. (R)-Pantoate + NADP+ <=> 2-Dehydropantoate + NADPH + H+ (R02472, EC 1.1.1.169). Catalysed by 2-dehydropantoate 2-reductase: BBDE_0661.
- L-Aspartate <=> beta-Alanine. L-Aspartate <=> beta-Alanine + CO2 (R00489, EC 4.1.1.15). Catalysed by glutamate decarboxylase: BBDE_1657.
- L-Arogenate <=> L-Phenylalanine. L-Arogenate <=> L-Phenylalanine + H2O + CO2 (R00691, EC 4.2.1.51). Catalysed by chorismate mutase / prephenate dehydratase: BBDE_1425.
- L-Glutamate + L-Cysteine => gamma-L-Glutamyl-L-cysteine. ATP + L-Glutamate + L-Cysteine <=> ADP + Orthophosphate + gamma-L-Glutamyl-L-cysteine (R00894, EC 6.3.2.2). Catalysed by glutamate---cysteine ligase: BBDE_1603.
- trans,trans-Farnesyl diphosphate <=> di-trans,poly-cis-Undecaprenyl diphosphate. trans,trans-Farnesyl diphosphate + 8 Isopentenyl diphosphate <=> di-trans,poly-cis-Undecaprenyl diphosphate + 8 Diphosphate (R06447, EC 2.5.1.31). Catalysed by undecaprenyl diphosphate synthase: BBDE_1531.
- Acetyl-CoA <=> Malonyl-CoA. ATP + Acetyl-CoA + HCO3- <=> ADP + Orthophosphate + Malonyl-CoA (R00742, EC 6.4.1.2). Catalysed by acetyl-CoA/propionyl-CoA/long-chain acyl-CoA carboxylase, biotin carboxylase, biotin carboxyl carrier protein: BBDE_0097, BBDE_0342.
- cis-beta-D-Glucosyl-2-hydroxycinnamate <=> cis-2-Hydroxycinnamate. cis-beta-D-Glucosyl-2-hydroxycinnamate + H2O <=> cis-2-Hydroxycinnamate + D-Glucose (R04998, EC 3.2.1.21). Catalysed by beta-glucosidase: BBDE_0196, BBDE_0208, BBDE_0487, BBDE_1572, BBDE_1586, BBDE_1590, BBDE_2020, BBDE_2081, BBDE_2119, BBDE_2120, BBDE_2122; beta-glucosidase: BBDE_0114, BBDE_0908.
- L-Aspartate <=> Oxaloacetate. L-Aspartate + 2-Oxoglutarate <=> Oxaloacetate + L-Glutamate (R00355, EC 2.6.1.1). Catalysed by aspartate aminotransferase: BBDE_0333; aspartate aminotransferase: BBDE_0281.
- Pyruvate <=> Phosphoenolpyruvate. ATP + Pyruvate <=> ADP + Phosphoenolpyruvate (R00200, EC 2.7.1.40). Catalysed by pyruvate kinase: BBDE_0864.
- Pyruvate <=> Acetyl-CoA. Pyruvate + CoA + NAD+ <=> Acetyl-CoA + CO2 + NADH + H+ (R00209, EC 1.2.1.104). Catalysed by dihydrolipoyl dehydrogenase: BBDE_1246.
- L-Tyrosine <=> 3-(4-Hydroxyphenyl)pyruvate. L-Tyrosine + 2-Oxoglutarate <=> 3-(4-Hydroxyphenyl)pyruvate + L-Glutamate (R00734, EC 2.6.1.1, 2.6.1.9). Catalysed by aspartate aminotransferase: BBDE_0333; histidinol-phosphate aminotransferase: BBDE_1503; aspartate aminotransferase: BBDE_0281.
